iMK_draft06 (jdtibochab/sensitivityAnalysis): Transport, fatty acids
Organism: an organism or community that the file does not name
32 reactions and 1 gene.
The model file names no subsystems; reactions are grouped by the subsystem or pathway that their identifiers have in BiGG, VMH, KEGG or MetaCyc, so a group may be only a fragment of its pathway.

1. Fatty acid transport (20:0) (Cytosol to peroxisome; ATP dependent) (FAC200_tx)
   ATP C10H12N5O13P3 [cytosol] + Arachidic acid [cytosol] + H2O [cytosol] → ADP C10H12N5O10P2 [cytosol] + Arachidic acid [peroxisome/glyoxysome] + H+ [cytosol] + Phosphate [cytosol]
   Genes: CylT001148-RA
   Note: Reaction included by getModelFromHomology

2. ATP-binding Cassette (ABC) TCDB:3.A.1.203.3 (r2497)
   ATP C10H12N5O13P3 [cytosol] + Arachidonic acid [cytosol] + H2O [cytosol] → ADP C10H12N5O10P2 [cytosol] + Arachidonic acid [peroxisome/glyoxysome] + H+ [cytosol] + Phosphate [cytosol]
   Genes: CylT001148-RA
   Note: Reaction included by getModelFromHomology

3. Fatty acid transport (22:0) (Cytosol to peroxisome; ATP dependent) (FAC220_tx)
   ATP C10H12N5O13P3 [cytosol] + Docosanoate (C22:0) [cytosol] + H2O [cytosol] → ADP C10H12N5O10P2 [cytosol] + Docosanoate (C22:0) [peroxisome/glyoxysome] + H+ [cytosol] + Phosphate [cytosol]
   Genes: CylT001148-RA
   Note: Reaction included by getModelFromHomology

4. Fatty acid transport (22:6(4Z,7Z,10Z,13Z,16Z,19Z)) (Cytosol to peroxisome; ATP dependent) (FAC226_tx)
   ATP C10H12N5O13P3 [cytosol] + Cervonic acid, C22:6 n-3 [cytosol] + H2O [cytosol] → ADP C10H12N5O10P2 [cytosol] + Cervonic acid, C22:6 n-3 [peroxisome/glyoxysome] + H+ [cytosol] + Phosphate [cytosol]
   Genes: CylT001148-RA
   Note: Reaction included by getModelFromHomology

5. Fatty acid transport (24:0) (Cytosol to peroxisome; ATP dependent) (FAC240_tx)
   ATP C10H12N5O13P3 [cytosol] + H2O [cytosol] + Lignoceric acid [cytosol] → ADP C10H12N5O10P2 [cytosol] + H+ [cytosol] + Lignoceric acid [peroxisome/glyoxysome] + Phosphate [cytosol]
   Genes: CylT001148-RA
   Note: Reaction included by getModelFromHomology

6. Fatty acid transport (16:0) (FA160h)
   Hexadecanoate (n-C16:0) [chloroplast] → Hexadecanoate (n-C16:0) [cytosol]

7. Fatty acid transport (18:1(11Z)) (FA18111Zh)
   Octadecenoate (n-C18:1) [chloroplast] → Octadecenoate (n-C18:1) [cytosol]

8. Fatty acid transport (16:1(9Z)) (FA1619Zh)
   Hexadecenoate (n-C16:1) [chloroplast] → Hexadecenoate (n-C16:1) [cytosol]

9. Fatty acid transport (18:0) (FA180h)
   Octadecanoate (n-C18:0) [chloroplast] → Octadecanoate (n-C18:0) [cytosol]

10. Fatty acid transport,C14:0 (Plastid to cytosol) (FAC140t_c)
   Tetradecanoate (n-C14:0) [chloroplast] → Tetradecanoate (n-C14:0) [cytosol]

11. Fatty acid transport,C20:5(5Z,8Z,11Z,14Z,17Z) (Plastid to cytosol) (FAC2055Z8Z11Z14Z17Zt_c)
   Timnodonic acid C20:5, n-3 [chloroplast] → Timnodonic acid C20:5, n-3 [cytosol]

12. Fatty acid transport (20:5(5Z,8Z,11Z,14Z,17Z)) (Cytosol to peroxisome; ATP dependent) (FAC205_tx)
   ATP C10H12N5O13P3 [cytosol] + H2O [cytosol] + Timnodonic acid C20:5, n-3 [cytosol] → ADP C10H12N5O10P2 [cytosol] + H+ [cytosol] + Phosphate [cytosol] + Timnodonic acid C20:5, n-3 [peroxisome/glyoxysome]
   Genes: CylT001148-RA
   Note: Reaction included by getModelFromHomology

13. Fatty acid transport,C16:3(6Z,9Z,12Z) (Plastid to cytosol) (FAC1636Z9Z12Zt_c)
   (6Z,9Z,12Z)-hexadecatrienoate (C16:3) [chloroplast] → (6Z,9Z,12Z)-hexadecatrienoate (C16:3) [cytosol]

14. Fatty acid transport,C16:4(6Z,9Z,12Z,15Z) (Plastid to cytosol) (FAC1646Z9Z12Z15Zt_c)
   (6Z,9Z,12Z,15Z)-hexadecatetraenoate (C16:4) [chloroplast] → (6Z,9Z,12Z,15Z)-hexadecatetraenoate (C16:4) [cytosol]

15. (9Z)-octadecenoyl-l-carnitine:carnitine antiport (Cytosol to mitochondira) (CARN1819Zt_m)
   L-Carnitine [mitochondria] + Octadecenoyl carnitine [cytosol] → L-Carnitine [cytosol] + Octadecenoyl carnitine [mitochondria]

16. Carnitine acetylcarnitine carrier  peroxisomal (CRNCARtp)
   L-Carnitine [cytosol] + O Acetylcarnitine C9H17NO4 [peroxisome/glyoxysome] → L-Carnitine [peroxisome/glyoxysome] + O Acetylcarnitine C9H17NO4 [cytosol]

17. Carnithine acetylcarnithine carrier  mitochondrial (CRNCARtm)
   L-Carnitine [mitochondria] + O Acetylcarnitine C9H17NO4 [cytosol] → L-Carnitine [cytosol] + O Acetylcarnitine C9H17NO4 [mitochondria]

18. Octanoyl-l-carnitine:carnitine antiport (Peroxisome to cytosol) (OCTCARN_tc)
   L-Carnitine [cytosol] + L-octanoylcarnitine [peroxisome/glyoxysome] → L-Carnitine [peroxisome/glyoxysome] + L-octanoylcarnitine [cytosol]

19. Octanoyl-l-carnitine:carnitine antiport (Cytosol to mitochondira) (CARN80t_m)
   L-Carnitine [mitochondria] + L-octanoylcarnitine [cytosol] → L-Carnitine [cytosol] + L-octanoylcarnitine [mitochondria]

20. 5Z-octenoyl-l-carnitine:carnitine antiport (Peroxisome to cytosol) (OCT5ZCARN_tc)
   (5Z)-octenoyl-l-carnitine [peroxisome/glyoxysome] + L-Carnitine [cytosol] → L-Carnitine [peroxisome/glyoxysome] + (5Z)-octenoyl-l-carnitine [cytosol]

21. 5Z-octenoyl-l-carnitine:carnitine antiport (Cytosol to mitochondira) (CARN815t_m)
   L-Carnitine [mitochondria] + (5Z)-octenoyl-l-carnitine [cytosol] → (5Z)-octenoyl-l-carnitine [mitochondria] + L-Carnitine [cytosol]

22. Hexadecanoyl-l-carnitine:carnitine antiport (Cytosol to mitochondira) (CARN160t_m)
   L-Carnitine [mitochondria] + L-Palmitoylcarnitine [cytosol] → L-Carnitine [cytosol] + L-Palmitoylcarnitine [mitochondria]

23. Octadecanoyl-l-carnitine:carnitine antiport (Cytosol to mitochondira) (CARN180t_m)
   L-Carnitine [mitochondria] + Stearoylcarnitine [cytosol] → L-Carnitine [cytosol] + Stearoylcarnitine [mitochondria]

24. (9Z,12Z)-octadecadienoyl-l-carnitine:carnitine antiport (Cytosol to mitochondira) (CARN1829Z12Zt_m)
   L-Carnitine [mitochondria] + Linoleyl carnitine [cytosol] → L-Carnitine [cytosol] + Linoleyl carnitine [mitochondria]

25. (6Z,9Z,12Z)-octadecatrienoyl-l-carnitine:carnitine antiport (Cytosol to mitochondira) (CARN1836Z9Z12Zt_m)
   Gamma-linolenyl carnitine [cytosol] + L-Carnitine [mitochondria] → Gamma-linolenyl carnitine [mitochondria] + L-Carnitine [cytosol]

26. (9Z,12Z,15Z)-octadecatrienoyl-l-carnitine:carnitine antiport (Cytosol to mitochondira) (CARN1839Z12Z15Zt_m)
   Alpha-linolenyl carnitine [cytosol] + L-Carnitine [mitochondria] → Alpha-linolenyl carnitine [mitochondria] + L-Carnitine [cytosol]

27. Tetradecanoyl-l-carnitine:carnitine antiport (Cytosol to mitochondira) (CARN140t_m)
   L-Carnitine [mitochondria] + Tetradecanoyl carnitine [cytosol] → L-Carnitine [cytosol] + Tetradecanoyl carnitine [mitochondria]

28. (9Z)-hexadecenoyl-l-carnitine:carnitine antiport (Cytosol to mitochondira) (CARN1619Zt_m)
   Hexadecenoyl carnitine [cytosol] + L-Carnitine [mitochondria] → Hexadecenoyl carnitine [mitochondria] + L-Carnitine [cytosol]

29. (9Z,12Z)-hexadecadienoyl-l-carnitine:carnitine antiport (Cytosol to mitochondira) (CARN1629Z12Zt_m)
   (9Z,12Z)-hexadecadienoyl-l-carnitine [cytosol] + L-Carnitine [mitochondria] → (9Z,12Z)-hexadecadienoyl-l-carnitine [mitochondria] + L-Carnitine [cytosol]

30. (6Z,9Z,12Z)-hexadecatrienoyl-l-carnitine:carnitine antiport (Cytosol to mitochondira) (CARN1636Z9Z12Zt_m)
   (6Z,9Z,12Z)-hexadecatrienoyl-l-carnitine [cytosol] + L-Carnitine [mitochondria] → (6Z,9Z,12Z)-hexadecatrienoyl-l-carnitine [mitochondria] + L-Carnitine [cytosol]

31. (6Z,9Z,12Z,15Z)-hexadecatetrenoyl-l-carnitine:carnitine antiport (Cytosol to mitochondira) (CARN1646Z9Z12Z15Zt_m)
   (6Z,9Z,12Z,15Z)-hexadecatetrenoyl-l-carnitine [cytosol] + L-Carnitine [mitochondria] → (6Z,9Z,12Z,15Z)-hexadecatetrenoyl-l-carnitine [mitochondria] + L-Carnitine [cytosol]

32. Fatty acid transport,C16:2(9Z,12Z) (Plastid to cytosol) (FAC1629Z12Zt_c)
   (9Z,12Z)-hexadecadienoate [chloroplast] ⇌ (9Z,12Z)-hexadecadienoate [cytosol]